ROS detoxification in Enterococcus faecium UAA944
Subsystem of AGORA2 Enterococcus faecium UAA944, a genome-scale metabolic model of Enterococcus faecium UAA944, version 2.01. It holds 3 reactions and 3 genes.

1. Superoxide Dismutase, EC 1.15.1.1
   2 H+ + 2 superoxide => Hydrogen peroxide + O2  (cytosol)
   Genes: SKO_RS14580

2. hydrogen peroxide reductase (thioredoxin), EC 1.11.1.7
   Hydrogen peroxide + Reduced thioredoxin => 2 H2O + Oxidized thioredoxin  (cytosol)
   Genes: SKO_RS07490

3. Hydrogen-Peroxide:Hydrogen-Peroxide Oxidoreductase Ec:1.11.1.6
   2 Hydrogen peroxide => 2 H2O + O2  (cytosol)
   Genes: SKO_RS12695